Base excision repair - Chryseobacterium sp. KCF3-3
KEGG pathway chrk03410
Organism: Chryseobacterium sp. KCF3-3 (Prokaryotes > Bacteria > Bacteroidota > Chryseobacterium)
Genes are placed on KEGG's reference pathway by orthology. The organism may not use every step.
Only part of this genome's gene assignments is listed here.
Class: Genetic Information Processing > Replication and repair

[Genes]
  ligA (KCF3NO3_26750): DNA ligase (NAD+) [K01972; EC 6.5.1.2]
  polA (KCF3NO3_26560): DNA polymerase I [K02335; EC 2.7.7.7]
  mutY (KCF3NO3_28070): A/G-specific adenine glycosylase [K03575; EC 3.2.2.31]
  mug (KCF3NO3_40070): double-stranded uracil-DNA glycosylase [K03649; EC 3.2.2.28]
  recJ (KCF3NO3_21110): single-stranded-DNA-specific exonuclease [K07462; EC 3.1.-.-]
  nth (KCF3NO3_16270): endonuclease III [K10773; EC 3.2.2.-, 4.2.99.18]
